One subsystem of SRR9274786.asm1 (Gibbons-Lab/2021_microbiome_course_data), a genome-scale metabolic model of an organism or community that the file does not name: 3 reactions and 3 genes.
The model file names no subsystems; reactions are grouped by the subsystem or pathway that their identifiers have in BiGG, VMH, KEGG or MetaCyc, so a group may be only a fragment of its pathway.

1. Geranylgeranyltranstransferase, EC 2.5.1.81
   Geranylgeranyl diphosphate + Isopentenyl diphosphate → All trans Pentaprenyl diphosphate + Diphosphate  (cytosol)
   Genes: k141_38_18 or k141_391_5

2. Trans pentaprenyltranstransferase, EC 2.5.1.-
   Isopentenyl diphosphate + All trans Pentaprenyl diphosphate → All trans Hexaprenyl diphosphate + Diphosphate  (cytosol)
   Genes: k141_38_18

3. 2C-methyl-D-erythritol 2,4 cyclodiphosphate dehydratase
   2-C-methyl-D-erythritol 2,4-cyclodiphosphate + NADPH → 1-hydroxy-2-methyl-2-(E)-butenyl 4-diphosphate + H2O + NADP+  (cytosol)
   Genes: k141_105_19

Genes: k141_38_18, k141_391_5, k141_105_19

Subsystem: Terpenoid backbone biosynthesis